# beta-Alanine metabolism - Bradyrhizobium genosp. L
KEGG pathway bgk00410
Organism: Bradyrhizobium genosp. L (Prokaryotes > Bacteria > Alphaproteobacteria > Bradyrhizobium)
The steps and any description are KEGG's general ones. This genome's genes are matched to them by orthology.
Class: Metabolism > Metabolism of other amino acids

Reactions:
* Propenoyl-CoA <=> 3-Hydroxypropionyl-CoA. 3-Hydroxypropionyl-CoA <=> Propenoyl-CoA + H2O (R03045, EC 4.2.1.17). Catalysed by enoyl-CoA hydratase: IC762_11890; 3-hydroxyacyl-CoA dehydrogenase / enoyl-CoA hydratase / 3-hydroxybutyryl-CoA epimerase: IC762_08375, IC762_14280, IC762_33535.
* 3-Oxopropanoate => Acetyl-CoA. 3-Oxopropanoate + CoA + NAD+ <=> Acetyl-CoA + CO2 + NADH + H+ (R00705, EC 1.2.1.18, 1.2.1.27). Catalysed by malonate-semialdehyde dehydrogenase (acetylating) / methylmalonate-semialdehyde dehydrogenase: IC762_15260.
* 3-Oxopropanoate => Acetyl-CoA. 3-Oxopropanoate + CoA + NADP+ <=> Acetyl-CoA + CO2 + NADPH + H+ (R00706, EC 1.2.1.18). Catalysed by malonate-semialdehyde dehydrogenase (acetylating) / methylmalonate-semialdehyde dehydrogenase: IC762_15260.
* 3-Oxopropanoate <=> beta-Alanine. L-Alanine + 3-Oxopropanoate <=> Pyruvate + beta-Alanine (R00907, EC 2.6.1.18). Catalysed by beta-alanine--pyruvate transaminase: IC762_14885, IC762_27885.
* beta-Alanine => Pantothenate. ATP + (R)-Pantoate + beta-Alanine <=> AMP + Diphosphate + Pantothenate (R02473, EC 6.3.2.1). Catalysed by pantoate--beta-alanine ligase: IC762_21235.
* Malonyl-CoA => Acetyl-CoA. Malonyl-CoA <=> Acetyl-CoA + CO2 (R00233, EC 4.1.1.9). Catalysed by malonyl-CoA decarboxylase: IC762_27365.
* 3-Ureidopropionate <=> beta-Alanine. 3-Ureidopropionate + H2O <=> beta-Alanine + CO2 + Ammonia (R00905, EC 3.5.1.6). Catalysed by beta-ureidopropionase / N-carbamoyl-L-amino-acid hydrolase: IC762_11105, IC762_11315, IC762_14025, IC762_17215.
* 3-Aminopropanal => beta-Alanine. 3-Aminopropanal + NAD+ + H2O <=> beta-Alanine + NADH + H+ (R00904, EC 1.2.1.3). Catalysed by aldehyde dehydrogenase (NAD+): IC762_10590, IC762_10650, IC762_20470, IC762_25955, IC762_05995.
* 4-Aminobutyraldehyde => 4-Aminobutanoate. 4-Aminobutyraldehyde + NAD+ + H2O <=> 4-Aminobutanoate + NADH + H+ (R02549, EC 1.2.1.3). Catalysed by aldehyde dehydrogenase (NAD+): IC762_10590, IC762_10650, IC762_20470, IC762_25955, IC762_05995.
